BiGGr 562_28744: Methionine Metabolism
Organism: Escherichia coli (genome 562.28744)
19 reactions and 20 genes.
The model file names no subsystems; reactions are grouped by the subsystem or pathway that their identifiers have in BiGG, VMH, KEGG or MetaCyc, so a group may be only a fragment of its pathway.

reaction | equation | compartment | EC | gene rule | PMID
HSST: homoserine O-succinyltransferase | L-homoserine + succinyl-CoA(5-) -> coenzyme A(4-) + O-succinyl-L-homoserinate(1-) | cytosol | 2.3.1.46 | BEBKPJDD_04791 | -
METNA: L-amino acid N-acyltransferase | acetyl-CoA(4-) + L-methionine <-> N-acetyl-L-methionine(1-) + coenzyme A(4-) + hydron | cytosol | - | BEBKPJDD_02575 | -
__Ecoli_panGEMs__PAI2T: 3-hydroxy-2,4-pentadione 5-phosphate thiolase | 3-hydroxy-5-phosphonooxypentane-2,4-dione + coenzyme A(4-) -> acetyl-CoA(4-) + glycerone phosphate(2-) | cytosol | - | BEBKPJDD_02499 | -
SHSL1: O-succinylhomoserine lyase (L-cysteine) | L-cysteine zwitterion + O-succinyl-L-homoserinate(1-) -> L-cystathionine + hydron + succinate(2-) | cytosol | 2.5.1.48 | BEBKPJDD_04864 | -
CYSTL: cystathionine b-lyase | L-cystathionine + H2O -> L-homocysteine zwitterion + ammonium + pyruvate | cytosol | 4.4.1.8 | BEBKPJDD_00447 or BEBKPJDD_02320 | -
__Ecoli_panGEMs__METS: Methionine synthase | 5-Methyltetrahydrofolate + L-homocysteine zwitterion -> hydron + L-methionine + (6S)-5,6,7,8-tetrahydrofolate(2-) | cytosol | - | BEBKPJDD_04785 or BEBKPJDD_04983 | -
METAT: methionine adenosyltransferase | ATP(4-) + H2O + L-methionine -> (S)-S-adenosyl-L-methionine + phosphate + diphosphate(3-) | cytosol | 2.5.1.6 | BEBKPJDD_00590 | -
HCYSMT: homocysteine S-methyltransferase | (S)-S-adenosyl-L-methionine + L-homocysteine zwitterion -> S-adenosyl-L-homocysteine zwitterion + hydron + L-methionine | cytosol | 2.1.1, 2.1.1.10 | GAP | -
AHCYSNS: S-adenosylhomocysteine nucleosidase | S-adenosyl-L-homocysteine zwitterion + H2O -> adenine + S-(5-deoxy-D-ribos-5-yl)-L-homocysteine | cytosol | 3.2.2.9 | BEBKPJDD_04180 | -
RHCCE: S-ribosylhomocysteine cleavage enzyme | S-(5-deoxy-D-ribos-5-yl)-L-homocysteine -> (S)-4,5-dihydroxypentane-2,3-dione + L-homocysteine zwitterion | cytosol | 4.4.1.21 | BEBKPJDD_00884 | -
AI2K: autoinducer-2 kinase | ATP(4-) + (S)-4,5-dihydroxypentane-2,3-dione -> ADP(3-) + (2S)-2-hydroxy-3,4-diketopentyl phosphate(2-) + hydron | cytosol | - | BEBKPJDD_02506 | -
__Ecoli_panGEMs__PAI2I: Phospho-AI-2 isomerase | (2S)-2-hydroxy-3,4-diketopentyl phosphate(2-) -> 3-hydroxy-5-phosphonooxypentane-2,4-dione | cytosol | - | BEBKPJDD_02498 | -
DHPTDCs2: 4,5-dihydroxy-2,3-pentanedione cyclization (spontaneous) | (S)-4,5-dihydroxypentane-2,3-dione -> (2R,4S)-2-methyl-2,4-dihydroxydihydrofuran-3-one | cytosol | - | none (spontaneous) | -
MTHTHFSs: (2R,4S)-2-methyl-2,3,3,4-tetrahydroxytetrahydrofuran synthesis (spontaneous) | H2O + (2R,4S)-2-methyl-2,4-dihydroxydihydrofuran-3-one -> (2R,4S)-2-methyltetrahydrofuran-2,3,3,4-tetrol | cytosol | - | none (spontaneous) | -
HCYSMT2: Homocysteine Methyltransferase | L-homocysteine zwitterion + S-methyl-L-methionine -> hydron + 2 L-methionine | cytosol | 2.1.1.10 | GAP | -
METOX1s: methionine oxidation (spontaneous) | hydrogen peroxide + L-methionine -> H2O + L-methionine (S)-S-oxide | cytosol | - | none (spontaneous) | -
__Ecoli_panGEMs__METSOXR1: L-methionine-S-oxide reductase | Reduced thioredoxin + L-methionine (S)-S-oxide -> Oxidized thioredoxin + H2O + L-methionine | cytosol | - | (BEBKPJDD_01100 and BEBKPJDD_04497) or (BEBKPJDD_05035 and BEBKPJDD_04497) or (BEBKPJDD_05276 and BEBKPJDD_01100) or (BEBKPJDD_05276 and BEBKPJDD_05035) | -
METOX2s: methionine oxidation 2 (spontaneous) | hydrogen peroxide + L-methionine -> H2O + L-methionine (R)-S-oxide | cytosol | - | none (spontaneous) | -
__Ecoli_panGEMs__METSOXR2: L-methionine-R-sulfoxide reductase | Reduced thioredoxin + L-methionine (R)-S-oxide -> Oxidized thioredoxin + H2O + L-methionine | cytosol | - | (BEBKPJDD_01100 and BEBKPJDD_02130) or (BEBKPJDD_05035 and BEBKPJDD_02130) or (BEBKPJDD_02074 and BEBKPJDD_05035) or (BEBKPJDD_02074 and BEBKPJDD_01100) | -

Genes: BEBKPJDD_04791, BEBKPJDD_00884, BEBKPJDD_00590, BEBKPJDD_04180, BEBKPJDD_00447, BEBKPJDD_02320, BEBKPJDD_04864, BEBKPJDD_04785, BEBKPJDD_04983, BEBKPJDD_01100, BEBKPJDD_04497, BEBKPJDD_05035, BEBKPJDD_05276, BEBKPJDD_02130, BEBKPJDD_02074, BEBKPJDD_02506, BEBKPJDD_02498, BEBKPJDD_02575, BEBKPJDD_02499, GAP